One subsystem of 1260.177 (emmamglass/PATHGENN), a genome-scale metabolic model of Finegoldia magna: 11 reactions and 9 genes.
The model file names no subsystems; reactions are grouped by the subsystem or pathway that their identifiers have in BiGG, VMH, KEGG or MetaCyc, so a group may be only a fragment of its pathway.
Identifiers like fma:FMG_1229 are KEGG genes, often of other species, which seem to stand in for this genome's matching genes.

1. 2-C-methyl-D-erythritol 2,4-cyclodiphosphate synthase, EC 4.6.1.12
   2-C-methyl-D-erythritol2-4-cyclodiphosphate + CMP -> 2-phospho-4--cytidine5-diphospho-2-C-methyl-D-erythritol  (cytosol)
   Genes: fma:FMG_1229

2. Cdp-Me Kinase, EC 2.7.1.148
   4--cytidine5-diphospho-2-C-methyl-D-erythritol + ATP <-> ADP + H+ + 2-phospho-4--cytidine5-diphospho-2-C-methyl-D-erythritol  (cytosol)
   Genes: fma:FMG_0552

3. (E)-4-hydroxy-3-methylbut-2-en-1-yl-diphosphate:oxidized ferredoxin, EC 1.17.7.1
   2 H+ + 2-C-methyl-D-erythritol2-4-cyclodiphosphate + 2 Reducedferredoxin <-> 1-Hydroxy-2-methyl-2-butenyl 4-diphosphate + H2O + 2 Oxidizedferredoxin  (cytosol)
   Genes: fma:FMG_0730

4. (E)-4-hydroxy-3-methylbut-2-en-1-yl diphosphate reductase, EC 1.17.1.2
   NADH + H+ + 1-Hydroxy-2-methyl-2-butenyl 4-diphosphate -> DMAPP + H2O + NAD  (cytosol)
   Genes: piv:NCTC13079_00754

5. (2E,6E)-farnesyl diphosphate synthetase, EC 2.5.1.1
   Isopentenyldiphosphate + DMAPP -> PPi + H+ + Geranyldiphosphate  (cytosol)
   Genes: fma:FMG_0840

6. (2E,6E)-farnesyl diphosphate synthase, EC 2.5.1.10
   Geranyldiphosphate + Isopentenyldiphosphate -> PPi + H+ + Farnesyldiphosphate  (cytosol)
   Genes: fma:FMG_0840

7. Heppp Synthase, EC 2.5.1.30
   4 Isopentenyldiphosphate + Farnesyldiphosphate -> all-trans-Heptaprenyl diphosphate + 4 PPi + 4 H+  (cytosol)
   Genes: sth:STH903 or fma:FMG_0356

8. Trans,Trans-Farnesyl-Diphosphate:Isopentenyl-Diphosphate Farnesyltranstransferase, EC 2.5.1.29
   Isopentenyldiphosphate + Farnesyldiphosphate -> Geranylgeranyl diphosphate + PPi + H+  (cytosol)
   Genes: fma:FMG_0840

9. Isopentenylpyrophosphate Isomerase, EC 5.3.3.2
   Isopentenyldiphosphate <-> DMAPP  (cytosol)
   Genes: fma:FMG_1144

10. (E)-4-hydroxy-3-methylbut-2-en-1-yl diphosphate reductase, EC 1.17.1.2
   NADPH + H+ + 1-Hydroxy-2-methyl-2-butenyl 4-diphosphate -> H2O + NADP + Isopentenyldiphosphate  (cytosol)
   Genes: piv:NCTC13079_00754

11. Di-Trans,Poly-Cis-Decaprenyl-Diphosphate:Isopentenyl-Diphosphate, EC 2.5.1.31
   trans,trans,cis-Geranylgeranyl diphosphate + 7 Isopentenyldiphosphate -> 7 PPi + 7 H+ + Bactoprenyl diphosphate  (cytosol)
   Genes: fma:FMG_0727

Subsystem: Terpenoid backbone biosynthesis